Cardiolipin Biosynthesis CL(16:0/22:5(7Z,10Z,13Z,16Z,19Z)/16:0/18:1(9Z)) (SMP0282326)

Organism: Mus musculus
Category: Metabolite Pathway / Metabolic

Summary
Cardiolipin (CL) is an important component of the inner mitochondrial membrane where it constitutes about 20% of the total lipid composition. It is essential for the optimal function of numerous enzymes that are involved in mitochondrial energy metabolism (Wikipedia). Cardiolipin biosynthesis occurs mainly in the mitochondria, but there also exists an alternative synthesis route for CDP-diacylglycerol that takes place in the endoplasmic reticulum. This second route may supplement this pathway. All membrane-localized enzymes are coloured dark green in the image. First, dihydroxyacetone phosphate (or glycerone phosphate) from glycolysis is used by the cytosolic enzyme glycerol-3-phosphate dehydrogenase [NAD(+)] to synthesize sn-glycerol 3-phosphate. Second, the mitochondrial outer membrane enzyme glycerol-3-phosphate acyltransferase esterifies an acyl-group to the sn-1 position of sn-glycerol 3-phosphate to form 1-acyl-sn-glycerol 3-phosphate (lysophosphatidic acid or LPA). Third, the enzyme 1-acyl-sn-glycerol-3-phosphate acyltransferase converts LPA into phosphatidic acid (PA or 1,2-diacyl-sn-glycerol 3-phosphate) by esterifying an acyl-group to the sn-2 position of the glycerol backbone. PA is then transferred to the inner mitochondrial membrane to continue cardiolipin synthesis. Fourth, magnesium-dependent phosphatidate cytidylyltransferase catalyzes the conversion of PA into CDP-diacylglycerol. Fifth, CDP-diacylglycerol--glycerol-3-phosphate 3-phosphatidyltransferase synthesizes phosphatidylglycerophosphate (PGP). Sixth, phosphatidylglycerophosphatase and protein-tyrosine phosphatase dephosphorylates PGP to form phosphatidylglycerol (PG). Last, cardiolipin synthase catalyzes the synthesis of cardiolipin by transferring a phosphatidyl group from a second CDP-diacylglycerol to PG. It requires a divalent metal cation cofactor.

Reactions among these elements
1. Dihydroxyacetone phosphate + NADH => Glycerol 3-phosphate + NAD; catalysed by Glycerol-3-phosphate dehydrogenase [NAD(+)], cytoplasmic (Gpd1)
2. LysoPA(16:0/0:0) + Clupanodonoyl-CoA => PA(16:0/22:5(7Z,10Z,13Z,16Z,19Z)) + Coenzyme A; catalysed by 1-Acyl-sn-glycerol-3-phosphate acyltransferase epsilon (Agpat5)
3. Cytidine triphosphate + PA(16:0/22:5(7Z,10Z,13Z,16Z,19Z)) => Pyrophosphate + CDP-DG(16:0/22:5(7Z,10Z,13Z,16Z,19Z)); catalysed by Phosphatidate cytidylyltransferase 2 (Cds2)
4. CDP-DG(16:0/22:5(7Z,10Z,13Z,16Z,19Z)) + Glycerol 3-phosphate => PGP(16:0/22:5(7Z,10Z,13Z,16Z,19Z)) + Cytidine monophosphate; catalysed by CDP-diacylglycerol--glycerol-3-phosphate 3-phosphatidyltransferase, mitochondrial (Pgs1)

Proteins
Glycerol-3-phosphate dehydrogenase [NAD(+)], cytoplasmic (Gpd1, P13707); Glycerol-3-phosphate dehydrogenase [NAD(+)], cytoplasmic (Gpd1, Q5DTS5); 1-Acyl-sn-glycerol-3-phosphate acyltransferase epsilon (Agpat5, Q9D1E8); 1-acyl-sn-glycerol-3-phosphate acyltransferase epsilon (Agpat5, Q8CGN6); Phosphatidate cytidylyltransferase 2 (Cds2, Q99L43); Phosphatidate cytidylyltransferase 2 (Cds2, Q6NSU1); CDP-diacylglycerol--glycerol-3-phosphate 3-phosphatidyltransferase, mitochondrial (Pgs1, Q8BHF7); CDP-diacylglycerol--glycerol-3-phosphate 3-phosphatidyltransferase, mitochondrial (Pgs1, Q8R4R7); Phosphatidylglycerophosphatase and protein-tyrosine phosphatase 1 (Ptpmt1, Q66GT5); Phosphatidylglycerophosphatase and protein-tyrosine phosphatase 1 (Ptpmt1, Q9D622); Glycerol-3-phosphate acyltransferase; Cardiolipin synthase

Genes in the diagram
Gpam, Crls1

Metabolites
CDP-DG(16:0/18:1(9Z)); CDP-DG(16:0/22:5(7Z,10Z,13Z,16Z,19Z)); Clupanodonoyl-CoA; Coenzyme A; Cytidine monophosphate; Cytidine triphosphate; Dihydroxyacetone phosphate; Glycerol 3-phosphate; Hydrogen Ion; LysoPA(16:0/0:0); NAD; NADH; PA(16:0/22:5(7Z,10Z,13Z,16Z,19Z)); PG(16:0/16:0); PGP(16:0/22:5(7Z,10Z,13Z,16Z,19Z)); Phosphate; Pyrophosphate; Water

References
PMID 3027100, PMID 3755721, PMID 3015943, PMID 1721057, PMID 16682971, PMID 16141072